Aromatic Compound degradation in an organism or community that the file does not name
Subsystem of SRR9205578.asm1 (Gibbons-Lab/2021_microbiome_course_data), a genome-scale metabolic model of an organism or community that the file does not name. It holds 5 reactions and 2 genes.
The model file names no subsystems; reactions are grouped by the subsystem or pathway that their identifiers have in BiGG, VMH, KEGG or MetaCyc, so a group may be only a fragment of its pathway.

reaction | equation | compartment | EC | gene rule | PMID
Benzoylsuccinyl-CoA thiolase | CoA + 4 H+ + O-Succinylbenzoyl-CoA ⇌ Benzoyl-CoA + Succinyl-CoA | cytosol | - | - | -
Succinyl:benzoate CoA transferase | Benzoate + 4 H+ + Succinyl-CoA ⇌ Benzoyl-CoA + Succinate | cytosol | - | - | -
Benzaldehyde dehydrogenase | Benzaldehyde + H2O + NAD+ ⇌ Benzoate + 2 H+ + NADH | cytosol | 1.2.1.28, 1.2.1.29 | k141_12_83 | -
Benzylsuccinate synthase | Fumarate + Toluene ⇌ Benzylsuccinate | cytosol | 4.1.99.11 | k141_23_184 | -
4-hydroxybenzaldehyde dehydrogenase | 4-Hydroxybenzaldehyde + H2O + NAD+ ⇌ 4-Hydroxybenzoate + 2 H+ + NADH | cytosol | 1.2.1.28, 1.2.1.64 | k141_12_83 | -